One subsystem of AGORA2 Escherichia coli KTE162, a genome-scale metabolic model of Escherichia coli KTE162, version 2.01: 3 reactions and 1 gene.

- 3-Fluorocyclohexadiene-cis,cis-1,2-diol-1-carboxylate + NAD+ => 3-Fluorocatechol + CO2 + NADH in the cytosol. 3-fluorocyclohexadiene-cis,cis-1,2-diol-1-carboxylate:NAD+oxidoreductase (decarboxylating), encoded by WP_000347643.1.
- 4-Fluorocyclohexadiene-cis,cis-1,2-diol-1-carboxylate + NAD+ <=> 4-Fluorocatechol + CO2 + NADH in the cytosol. 4-fluorocyclohexadiene-cis,cis-1,2-diol-1-carboxylate:NAD+oxidoreductase (decarboxylating), encoded by WP_000347643.1.
- 5-Fluorocyclohexadiene-cis,cis-1,2-diol-1-carboxylate + NAD+ <=> 4-Fluorocatechol + CO2 + NADH in the cytosol. 5-Fluorocyclohexadiene-cis,cis-1,2-diol-1-carboxylate:NAD+oxidoreductase (decarboxylating), encoded by WP_000347643.1.

Subsystem: Fluorobenzoate degradation